Balneolota (hariszaf/metabolic_toy_model): Propanoate metabolism
Organism: an organism or community that the file does not name
4 reactions and 5 genes.
The model file names no subsystems; reactions are grouped by the subsystem or pathway that their identifiers have in BiGG, VMH, KEGG or MetaCyc, so a group may be only a fragment of its pathway.

1. glycerone-phosphate phosphate-lyase (methylglyoxal-forming), EC 4.2.3.3
   Glycerone-phosphate -> Phosphate + 2-Oxopropanal  (cytosol)
   Genes: ENSB:itD_XYgs_U3DYua

2. Propionyladenylate:CoA propionyltransferase, EC 6.2.1.1, 6.2.1.17
   CoA + Propionyladenylate -> AMP + H+ + Propionyl-CoA  (cytosol)
   Genes: ENSB:e-M4p61Hxv98e5N

3. 2-Hydroxybutane-1,2,3-tricarboxylate hydro-lyase, EC 4.2.1.79
   2-Methylcitrate <-> H2O + cis-2-Methylaconitate  (cytosol)
   Genes: ENSB:_3kGzGowWntess5

4. Propane-1,3-diol:NAD+ 1-oxidoreductase, EC 1.1.1.1, 1.1.1.202
   NADH + H+ + Propanal <-> NAD + Optal  (cytosol)
   Genes: ENSB:ecSTO_C6466uiiP or ENSB:F2z0TaTYXw4F60E

Genes: ENSB:itD_XYgs_U3DYua, ENSB:e-M4p61Hxv98e5N, ENSB:_3kGzGowWntess5, ENSB:ecSTO_C6466uiiP, ENSB:F2z0TaTYXw4F60E